# Pentose and glucuronate interconversions - Streptomyces sp. PBH53
KEGG pathway stpb00040
Organism: Streptomyces sp. PBH53 (Prokaryotes > Bacteria > Actinomycetota > Streptomyces)
Derived from the reference map by orthology, which does not show that the pathway is active here.
Class: Metabolism > Carbohydrate metabolism

## Reactions
- UDP-glucose <=> UDP-glucuronate. UDP-glucose + H2O + 2 NAD+ <=> UDP-glucuronate + 2 NADH + 2 H+ (R00286, EC 1.1.1.22). Catalysed by UDPglucose 6-dehydrogenase: QR97_00430, QR97_30395.
- D-Xylulose <=> D-Xylulose 5-phosphate. ATP + D-Xylulose <=> ADP + D-Xylulose 5-phosphate (R01639, EC 2.7.1.17). Catalysed by xylulokinase: QR97_07650, QR97_20595.
- Pectin => Pectate. Pectin + n H2O <=> n Methanol + Pectate (R02362, EC 3.1.1.11). Catalysed by pectinesterase: QR97_18235, QR97_25110.
- D-Glucose 1-phosphate => UDP-glucose. UTP + D-Glucose 1-phosphate <=> Diphosphate + UDP-glucose (R00289, EC 2.7.7.9). Catalysed by UTP--glucose-1-phosphate uridylyltransferase: QR97_24365.
- L-Xylulose <=> L-Xylulose 1-phosphate. ATP + L-Xylulose <=> ADP + L-Xylulose 1-phosphate (R01902, EC 2.7.1.5). Catalysed by rhamnulokinase: QR97_35270.
- L-Xylulose <=> L-Lyxose (R01906, EC 5.3.1.-). Catalysed by L-rhamnose isomerase / sugar isomerase: QR97_35280.
- D-Xylose <=> D-Xylulose (R01432, EC 5.3.1.5). Catalysed by xylose isomerase: QR97_20600.
- Xylitol => D-Xylose. Xylitol + Oxygen <=> D-Xylose + Hydrogen peroxide (R07152, EC 1.1.3.41). Catalysed by alditol oxidase: QR97_23160.
- Pectate => 4-(4-Deoxy-alpha-D-gluc-4-enuronosyl)-D-galacturonate. Pectate <=> 4-(4-Deoxy-alpha-D-gluc-4-enuronosyl)-D-galacturonate + Pectate (R02361, EC 4.2.2.2). Catalysed by pectate lyase: QR97_10990, QR97_20900, QR97_25105; pectate lyase: QR97_20895.
- D-Ribulose 5-phosphate <=> D-Xylulose 5-phosphate (R01529, EC 5.1.3.1). Catalysed by ribulose-phosphate 3-epimerase: QR97_29840.
- D-Ribitol 5-phosphate <=> D-Ribulose 5-phosphate. D-Ribitol 5-phosphate + NADP+ <=> D-Ribulose 5-phosphate + NADPH + H+ (R01525, EC 1.1.1.405). Catalysed by ribitol-5-phosphate 2-dehydrogenase (NADP+) / D-ribitol-5-phosphate cytidylyltransferase: QR97_12660.
- D-Ribulose <=> D-Ribulose 5-phosphate. ATP + D-Ribulose <=> ADP + D-Ribulose 5-phosphate (R01526, EC 2.7.1.47). Catalysed by D-ribulokinase: QR97_38945.
- D-Ribulose 1-phosphate <=> Glycerone phosphate + Glycolaldehyde (R12696, EC 4.1.2.17). Catalysed by L-fuculose-phosphate aldolase: QR97_27730.
- D-Ribitol 5-phosphate <=> CDP-ribitol. CTP + D-Ribitol 5-phosphate <=> Diphosphate + CDP-ribitol (R02921, EC 2.7.7.40). Catalysed by ribitol-5-phosphate 2-dehydrogenase (NADP+) / D-ribitol-5-phosphate cytidylyltransferase: QR97_12660.
